Inositol phosphate metabolism - Bacillus sp. YP1
KEGG pathway bacy00562
Organism: Bacillus sp. YP1 (Prokaryotes > Bacteria > Bacilli > Bacillus)
Genes are placed on KEGG's reference pathway by orthology. The organism may not use every step.
Class: Metabolism > Carbohydrate metabolism

Reactions
* 1D-myo-Inositol 3-phosphate => myo-Inositol. 1D-myo-Inositol 3-phosphate + H2O <=> myo-Inositol + Orthophosphate (R01187, EC 3.1.3.25). Catalysed by myo-inositol-1(or 4)-monophosphatase: QF06_06360.
* Inositol 1-phosphate => myo-Inositol. Inositol 1-phosphate + H2O <=> myo-Inositol + Orthophosphate (R01185, EC 3.1.3.25). Catalysed by myo-inositol-1(or 4)-monophosphatase: QF06_06360.
* myo-Inositol <=> 2,4,6/3,5-Pentahydroxycyclohexanone. myo-Inositol + NAD+ <=> 2,4,6/3,5-Pentahydroxycyclohexanone + NADH + H+ (R01183, EC 1.1.1.18). Catalysed by myo-inositol 2-dehydrogenase / D-chiro-inositol 1-dehydrogenase: QF06_12080, QF06_18315.
* 2,4,6/3,5-Pentahydroxycyclohexanone <=> 3D-3,5/4-Trihydroxycyclohexane-1,2-dione. 2,4,6/3,5-Pentahydroxycyclohexanone <=> 3D-3,5/4-Trihydroxycyclohexane-1,2-dione + H2O (R02782, EC 4.2.1.44). Catalysed by inosose dehydratase: QF06_08405, QF06_18325.
* 3D-3,5/4-Trihydroxycyclohexane-1,2-dione => 5-Deoxy-D-glucuronate. 3D-3,5/4-Trihydroxycyclohexane-1,2-dione + H2O <=> 5-Deoxy-D-glucuronate (R08603, EC 3.7.1.22). Catalysed by 3D-(3,5/4)-trihydroxycyclohexane-1,2-dione acylhydrolase (decyclizing): QF06_18330.
* 5-Deoxy-D-glucuronate <=> 2-Deoxy-5-keto-D-gluconic acid (R08503, EC 5.3.1.30). Catalysed by 5-deoxy-glucuronate isomerase: QF06_18340.
* 2-Deoxy-5-keto-D-gluconic acid => 2-Deoxy-5-keto-D-gluconic acid 6-phosphate. 2-Deoxy-5-keto-D-gluconic acid + ATP <=> 2-Deoxy-5-keto-D-gluconic acid 6-phosphate + ADP (R05661, EC 2.7.1.92). Catalysed by 5-dehydro-2-deoxygluconokinase: QF06_18335.
* 2-Deoxy-5-keto-D-gluconic acid 6-phosphate => Glycerone phosphate + 3-Oxopropanoate. 2-Deoxy-5-keto-D-gluconic acid 6-phosphate <=> 3-Oxopropanoate + Glycerone phosphate (R05378, EC 4.1.2.29). Catalysed by 6-phospho-5-dehydro-2-deoxy-D-gluconate aldolase: QF06_18300.
* 3-Oxopropanoate => Acetyl-CoA. 3-Oxopropanoate + CoA + NAD+ <=> Acetyl-CoA + CO2 + NADH + H+ (R00705, EC 1.2.1.18, 1.2.1.27). Catalysed by malonate-semialdehyde dehydrogenase (acetylating) / methylmalonate-semialdehyde dehydrogenase: QF06_18345.
* 3-Oxopropanoate => Acetyl-CoA. 3-Oxopropanoate + CoA + NADP+ <=> Acetyl-CoA + CO2 + NADPH + H+ (R00706, EC 1.2.1.18). Catalysed by malonate-semialdehyde dehydrogenase (acetylating) / methylmalonate-semialdehyde dehydrogenase: QF06_18345.
* Glycerone phosphate => D-Glyceraldehyde 3-phosphate. D-Glyceraldehyde 3-phosphate <=> Glycerone phosphate (R01015, EC 5.3.1.1). Catalysed by triosephosphate isomerase (TIM): tpiA (QF06_15340).
* myo-Inositol 4-phosphate => myo-Inositol. myo-Inositol 4-phosphate + H2O <=> myo-Inositol + Orthophosphate (R01186, EC 3.1.3.25). Catalysed by myo-inositol-1(or 4)-monophosphatase: QF06_06360.
* Phytic acid => D-myo-Inositol 1,2,4,5,6-pentakisphosphate. Phytic acid + H2O <=> D-myo-Inositol 1,2,4,5,6-pentakisphosphate + Orthophosphate (R03371, EC 3.1.3.8). Catalysed by 3-phytase: QF06_09040.
* 1D-chiro-Inositol <=> 1-Keto-D-chiro-inositol. 1D-chiro-Inositol + NAD+ <=> 1-Keto-D-chiro-inositol + NADH + H+ (R09951, EC 1.1.1.369). Catalysed by myo-inositol 2-dehydrogenase / D-chiro-inositol 1-dehydrogenase: QF06_12080, QF06_18315.
* 1-Keto-D-chiro-inositol <=> 2,4,6/3,5-Pentahydroxycyclohexanone (R09952, EC 5.3.99.11). Catalysed by 2-keto-myo-inositol isomerase: QF06_18305.
* scyllo-Inositol <=> 2,4,6/3,5-Pentahydroxycyclohexanone. scyllo-Inositol + NAD+ <=> 2,4,6/3,5-Pentahydroxycyclohexanone + NADH + H+ (R09953, EC 1.1.1.370). Catalysed by scyllo-inositol 2-dehydrogenase (NAD+): QF06_04360.
* scyllo-Inositol <=> 2,4,6/3,5-Pentahydroxycyclohexanone. scyllo-Inositol + NADP+ <=> 2,4,6/3,5-Pentahydroxycyclohexanone + NADPH + H+ (R09954, EC 1.1.1.371, 1.1.1.-). Catalysed by scyllo-inositol 2-dehydrogenase (NADP+): QF06_15110; scyllo-inositol 2-dehydrogenase (NADP+): QF06_13895.
